One subsystem of filtered-Reactions.tbl (DriesClose/Validation-PaRMMoSaHN), a genome-scale metabolic model of an organism or community that the file does not name: 17 reactions and 5 genes.

1. Ethanol:NAD+ oxidoreductase, EC 1.1.1.1
   NAD + Ethanol <-> H+ + NADH + Acetaldehyde  (cytosol)
   Genes: EGBHEG_22150 or EGBHEG_23635

2. Glycerol:NAD+ oxidoreductase, EC 1.1.1.1
   NAD + Glycerol <-> H+ + NADH + D-Glyceraldehyde  (cytosol)
   Genes: EGBHEG_13255 or EGBHEG_22150 or EGBHEG_23635

3. Retinol:NAD+ oxidoreductase, EC 1.1.1.1
   NAD + Retinol <-> H+ + NADH + Retinal  (cytosol)
   Genes: EGBHEG_22150 or EGBHEG_23635

4. Propane-1,3-diol:NAD+ 1-oxidoreductase, EC 1.1.1.1
   H+ + NADH + Propanal <-> NAD + Optal  (cytosol)
   Genes: EGBHEG_00960 or EGBHEG_12345 or EGBHEG_22150 or EGBHEG_23635

5. Phenylethylalcohol:NAD+ oxidoreductase, EC 1.1.1.1
   NAD + 2-phenylethanol <-> H+ + NADH + alpha-Tolualdehyde  (cytosol)
   Genes: EGBHEG_22150 or EGBHEG_23635

6. 4-Hydroxyphenylethanol:NAD+ oxidoreductase, EC 1.1.1.1
   NAD + Tyrosol <-> H+ + NADH + 4-Hydroxyphenylacetaldehyde  (cytosol)
   Genes: EGBHEG_22150 or EGBHEG_23635

7. rxn03282, EC 1.1.1.1
   NAD + 5beta-Cholestane-3alpha,7alpha,26-triol <-> H+ + NADH + 3alpha,7alpha-Dihydroxy-5beta-cholestan-26-al  (cytosol)
   Genes: EGBHEG_22150 or EGBHEG_23635

8. 3,4-Dihydroxyphenylethyleneglycol:NAD+ oxidoreductase, EC 1.1.1.1
   NAD + 3,4-Dihydroxyphenylethyleneglycol <-> H+ + NADH + 3,4-Dihydroxymandelaldehyde  (cytosol)
   Genes: EGBHEG_22150 or EGBHEG_23635

9. 3-Methylbutanol:NAD(P) oxidoreductase, EC 1.1.1.1
   NAD + Isoamyl alcohol <-> H+ + NADH + 3-Methylbutanal  (cytosol)
   Genes: EGBHEG_22150 or EGBHEG_23635

10. 1-hydroxymethylnaphthalene:NAD+ oxidoreductase, EC 1.1.1.1
   NAD + 1-Naphthalenemethanol <-> H+ + NADH + 1-Naphthaldehyde  (cytosol)
   Genes: EGBHEG_22150 or EGBHEG_23635

11. (2-naphthyl)methanol:NAD+ oxidoreductase, EC 1.1.1.1
   NAD + (2-Naphthyl)methanol <-> H+ + NADH + 2-Naphthaldehyde  (cytosol)
   Genes: EGBHEG_22150 or EGBHEG_23635

12. Trichloroethanol:NAD+ oxidoreductase, EC 1.1.1.1
   H+ + NADH + Chloral hydrate -> H2O + NAD + Trichloroethanol  (cytosol)
   Genes: EGBHEG_22150 or EGBHEG_23635

13. alcophosphamide:NAD+ oxidoreductase, EC 1.1.1.1
   H+ + NADH + Aldophosphamide <-> NAD + Alcophosphamide  (cytosol)
   Genes: EGBHEG_22150 or EGBHEG_23635

14. 2-phenyl-1,3-propanediol monocarbamate:NAD+ oxidoreductase, EC 1.1.1.1
   NAD + 2-Phenyl-1,3-propanediol monocarbamate <-> H+ + NADH + 3-Carbamoyl-2-phenylpropionaldehyde  (cytosol)
   Genes: EGBHEG_22150 or EGBHEG_23635

15. 4-hydroxy-5-phenyltetrahydro-1,3-oxazin-2-one:NAD+ oxidoreductase, EC 1.1.1.1
   NAD + 4-Hydroxy-5-phenyltetrahydro-1,3-oxazin-2-one <-> H+ + NADH + 5-Phenyl-1,3-oxazinane-2,4-dione  (cytosol)
   Genes: EGBHEG_22150 or EGBHEG_23635

16. trans-3-Chloro-2-propene-1-ol:NAD+ oxidoreductase, EC 1.1.1.1
   NAD + trans-3-Chloro-2-propene-1-ol <-> H+ + NADH + 3-Chloroallyl aldehyde  (cytosol)
   Genes: EGBHEG_22150 or EGBHEG_23635

17. cis-3-Chloro-2-propene-1-ol:NAD+ oxidoreductase, EC 1.1.1.1
   NAD + cis-3-Chloro-2-propene-1-ol <-> H+ + NADH + cis-3-Chloroallyl aldehyde  (cytosol)
   Genes: EGBHEG_22150 or EGBHEG_23635

Genes: EGBHEG_22150, EGBHEG_23635, EGBHEG_13255, EGBHEG_00960, EGBHEG_12345

Subsystem: acetaldehyde biosynthesis I